Transport, periplasmatic in Escherichia coli KTE80 (part 4 of 6)
Subsystem of AGORA2 Escherichia coli KTE80, a genome-scale metabolic model of Escherichia coli KTE80, version 2.01. It holds 1155 reactions.

575. glycine betaine diffusion extracellular to periplasm (GLYBtex)
   glycine betaine [extracellular space] <=> glycine betaine [periplasm]

576. Glycine betaine transport via ABC system, periplasmatic (GLYBabcpp)
   ATP [cytosol] + glycine betaine [periplasm] + H2O [cytosol] => ADP [cytosol] + glycine betaine [cytosol] + H+ [cytosol] + phosphate [cytosol]

577. Glycine betaine transport via proton symport, reversible, periplasmatic (GLYBt2rpp)
   glycine betaine [periplasm] + H+ [periplasm] <=> glycine betaine [cytosol] + H+ [cytosol]

578. Glycerol 3-phosphate diffusion extracellular to periplasm (GLYC3Ptex)
   Glycerol 3-phosphate [extracellular space] <=> Glycerol 3-phosphate [periplasm]

579. sn-Glycerol 3-phosphate transport via ABC system, periplasmatic (GLYC3Pabcpp), EC 3.6.3.20
   ATP [cytosol] + Glycerol 3-phosphate [periplasm] + H2O [cytosol] => ADP [cytosol] + Glycerol 3-phosphate [cytosol] + H+ [cytosol] + phosphate [cytosol]

580. glycerol-3-phosphate transport in via proton symport irreversible, periplasmatic (GLYC3Ptipp)
   Glycerol 3-phosphate [periplasm] + H+ [periplasm] => Glycerol 3-phosphate [cytosol] + H+ [cytosol]

581. glycolate diffusion extracellular to periplasm (GLYCLTtex)
   glycolate [extracellular space] <=> glycolate [periplasm]

582. glycolate transport via proton symport, reversible, periplasmatic (GLYCLTt2rpp)
   glycolate [periplasm] + H+ [periplasm] <=> glycolate [cytosol] + H+ [cytosol]

583. Gly-Cys diffusion extracellular to periplasm (GLYCYStex)
   Gly-Cys [extracellular space] <=> Gly-Cys [periplasm]

584. Gly-Cys ABC transporter, periplasmatic (GLYCYSabcpp)
   ATP [cytosol] + Gly-Cys [periplasm] + H2O [cytosol] => ADP [cytosol] + Gly-Cys [cytosol] + H+ [cytosol] + phosphate [cytosol]

585. Glycerol diffusion extracellular to periplasm (GLYCtex)
   Glycerol [extracellular space] <=> Glycerol [periplasm]

586. Glycerol Transport via Channel, periplasmatic (GLYCtpp)
   Glycerol [cytosol] <=> Glycerol [periplasm]

587. Glycyl-L-glutamine diffusion extracellular to periplasm (GLYGLNtex)
   Glycyl-L-glutamine [extracellular space] <=> Glycyl-L-glutamine [periplasm]

588. Glycyl-L-glutamine transport via ABC system, periplasmatic (GLYGLNabcpp)
   ATP [cytosol] + Glycyl-L-glutamine [periplasm] + H2O [cytosol] => ADP [cytosol] + Glycyl-L-glutamine [cytosol] + H+ [cytosol] + phosphate [cytosol]

589. Glycyl-L-glutamate diffusion extracellular to periplasm (GLYGLUtex)
   Glycyl-L-glutamate [extracellular space] <=> Glycyl-L-glutamate [periplasm]

590. Glycyl-L-glutamate transport via ABC system, periplasmatic (GLYGLUabcpp)
   ATP [cytosol] + Glycyl-L-glutamate [periplasm] + H2O [cytosol] => ADP [cytosol] + Glycyl-L-glutamate [cytosol] + H+ [cytosol] + phosphate [cytosol]

591. Glycylleucine diffusion extracellular to periplasm (GLYLEUtex)
   Glycylleucine [extracellular space] <=> Glycylleucine [periplasm]

592. Transport of Glycylleucine by the Apical Pept1 Amino Acid Transporters, periplasmatic (GLYLEUPEPT1tcpp)
   Glycylleucine [periplasm] + H+ [periplasm] => Glycylleucine [cytosol] + H+ [cytosol]

593. Glycyl-L-methionine diffusion extracellular to periplasm (GLYMETtex)
   Glycyl-L-methionine [extracellular space] <=> Glycyl-L-methionine [periplasm]

594. Glycyl-L-methionine transport via ABC system, periplasmatic (GLYMETabcpp)
   ATP [cytosol] + Glycyl-L-methionine [periplasm] + H2O [cytosol] => ADP [cytosol] + Glycyl-L-methionine [cytosol] + H+ [cytosol] + phosphate [cytosol]

595. Glycylphenylalanine diffusion extracellular to periplasm (GLYPHEtex)
   Glycylphenylalanine [extracellular space] <=> Glycylphenylalanine [periplasm]

596. Glycyl-L-phenylalanine transport via ABC system, periplasmatic (GLYPHEabcpp)
   ATP [cytosol] + Glycylphenylalanine [periplasm] + H2O [cytosol] => ADP [cytosol] + Glycylphenylalanine [cytosol] + H+ [cytosol] + phosphate [cytosol]

597. Glycylproline diffusion extracellular to periplasm (GLYPROtex)
   Glycylproline [extracellular space] <=> Glycylproline [periplasm]

598. Glycyl-L-proline transport via ABC system, periplasmatic (GLYPROabcpp)
   ATP [cytosol] + Glycylproline [periplasm] + H2O [cytosol] => ADP [cytosol] + Glycylproline [cytosol] + H+ [cytosol] + phosphate [cytosol]

599. Glycyl-L-tyrosine diffusion extracellular to periplasm (GLYTYRtex)
   Glycyl-L-tyrosine [extracellular space] <=> Glycyl-L-tyrosine [periplasm]

600. Glycyl-L-tyrosine transport via ABC system, periplasmatic (GLYTYRabcpp)
   ATP [cytosol] + Glycyl-L-tyrosine [periplasm] + H2O [cytosol] => ADP [cytosol] + Glycyl-L-tyrosine [cytosol] + H+ [cytosol] + phosphate [cytosol]

601. Glycine diffusion extracellular to periplasm (GLYtex)
   Glycine [extracellular space] <=> Glycine [periplasm]

602. Glycine Reversible Transport via Proton Symport, periplasmatic (GLYt2rpp)
   Glycine [periplasm] + H+ [periplasm] <=> Glycine [cytosol] + H+ [cytosol]

603. Gemfibrozil 1-O-Beta-Glucuronide diffusion extracellular to periplasm (GMFL_GLCtex)
   Gemfibrozil 1-O-Beta-Glucuronide [extracellular space] <=> Gemfibrozil 1-O-Beta-Glucuronide [periplasm]

604. Glucuronate transport in via proton symport Gemfibrozil 1-O-Beta-Glucuronide, periplasmatic (GMFL_GLCt2pp)
   Gemfibrozil 1-O-Beta-Glucuronide [periplasm] + H+ [periplasm] => Gemfibrozil 1-O-Beta-Glucuronide [cytosol] + H+ [cytosol]

605. M3 Glucuronide diffusion extracellular to periplasm (GMFL_MIII_GLCtex)
   M3 Glucuronide [extracellular space] <=> M3 Glucuronide [periplasm]

606. Glucuronate transport in via proton symport M3 Glucuronide, periplasmatic (GMFL_MIII_GLCt2pp)
   M3 Glucuronide [periplasm] + H+ [periplasm] => M3 Glucuronide [cytosol] + H+ [cytosol]

607. beta-glucuronidase reaction product export Gemfibrozil M3 (Benzoic Acid Metabolite), periplasmatic (GMFL_MIIItepp)
   Gemfibrozil M3 (Benzoic Acid Metabolite) [cytosol] => Gemfibrozil M3 (Benzoic Acid Metabolite) [periplasm]

608. Gemfibrozil M3 (Benzoic Acid Metabolite) diffusion extracellular to periplasm (GMFL_MIIItex)
   Gemfibrozil M3 (Benzoic Acid Metabolite) [extracellular space] <=> Gemfibrozil M3 (Benzoic Acid Metabolite) [periplasm]

609. M2 Glucuronide diffusion extracellular to periplasm (GMFL_MII_GLCtex)
   M2 Glucuronide [extracellular space] <=> M2 Glucuronide [periplasm]

610. Glucuronate transport in via proton symport M2 Glucuronide, periplasmatic (GMFL_MII_GLCt2pp)
   M2 Glucuronide [periplasm] + H+ [periplasm] => M2 Glucuronide [cytosol] + H+ [cytosol]

611. beta-glucuronidase reaction product export Gemfibrozil M2 (Benzyl Alcohol Metabolite), periplasmatic (GMFL_MIItepp)
   Gemfibrozil M2 (Benzyl Alcohol Metabolite) [cytosol] => Gemfibrozil M2 (Benzyl Alcohol Metabolite) [periplasm]

612. Gemfibrozil M2 (Benzyl Alcohol Metabolite) diffusion extracellular to periplasm (GMFL_MIItex)
   Gemfibrozil M2 (Benzyl Alcohol Metabolite) [extracellular space] <=> Gemfibrozil M2 (Benzyl Alcohol Metabolite) [periplasm]

613. M1 Glucuronide diffusion extracellular to periplasm (GMFL_MI_GLCtex)
   M1 Glucuronide [extracellular space] <=> M1 Glucuronide [periplasm]

614. Glucuronate transport in via proton symport M1 Glucuronide, periplasmatic (GMFL_MI_GLCt2pp)
   M1 Glucuronide [periplasm] + H+ [periplasm] => M1 Glucuronide [cytosol] + H+ [cytosol]

615. beta-glucuronidase reaction product export Gemfibrozil M1 (4-Ring Hydroxylated Metabolite), periplasmatic (GMFL_MItepp)
   Gemfibrozil M1 (4-Ring Hydroxylated Metabolite) [cytosol] => Gemfibrozil M1 (4-Ring Hydroxylated Metabolite) [periplasm]

616. Gemfibrozil M1 (4-Ring Hydroxylated Metabolite) diffusion extracellular to periplasm (GMFL_MItex)
   Gemfibrozil M1 (4-Ring Hydroxylated Metabolite) [extracellular space] <=> Gemfibrozil M1 (4-Ring Hydroxylated Metabolite) [periplasm]

617. beta-glucuronidase reaction product export Gemfibrozil, periplasmatic (GMFLtepp)
   Gemfibrozil [cytosol] => Gemfibrozil [periplasm]

618. Gemfibrozil diffusion extracellular to periplasm (GMFLtex)
   Gemfibrozil [extracellular space] <=> Gemfibrozil [periplasm]

619. Guanosine diffusion extracellular to periplasm (GSNtex)
   Guanosine [extracellular space] <=> Guanosine [periplasm]

620. Guanosine Transport in via Proton Symport Reversible, periplasmatic (GSNt2rpp)
   Guanosine [periplasm] + H+ [periplasm] <=> Guanosine [cytosol] + H+ [cytosol]

621. glucuronide-thiomethyl-acetaminophen conjugate diffusion extracellular to periplasm (GTACMPtex)
   glucuronide-thiomethyl-acetaminophen conjugate [extracellular space] <=> glucuronide-thiomethyl-acetaminophen conjugate [periplasm]

622. Glucuronate transport in via proton symport glucuronide-thiomethyl-acetaminophen conjugate, periplasmatic (GTACMPt2pp)
   glucuronide-thiomethyl-acetaminophen conjugate [periplasm] + H+ [periplasm] => glucuronide-thiomethyl-acetaminophen conjugate [cytosol] + H+ [cytosol]

623. Water diffusion extracellular to periplasm (H2Otex)
   H2O [extracellular space] <=> H2O [periplasm]

624. H2O Transport via Diffusion, periplasmatic (H2Otpp)
   H2O [periplasm] <=> H2O [cytosol]

625. hydrogen transport, periplasmatic (H2tdpp)
   Hydrogen [cytosol] <=> Hydrogen [periplasm]

626. Hydrogen diffusion extracellular to periplasm (H2tex)
   Hydrogen [extracellular space] <=> Hydrogen [periplasm]

627. Hexadecanoate (n-C16:0) diffusion extracellular to periplasm (HDCAtex)
   Hexadecanoate (n-C16:0) [extracellular space] <=> Hexadecanoate (n-C16:0) [periplasm]

628. Hexadecanoate transport via proton symport, periplasmatic (HDCAt2pp)
   H+ [periplasm] + Hexadecanoate (n-C16:0) [periplasm] => H+ [cytosol] + Hexadecanoate (n-C16:0) [cytosol]

629. hexanesulfonate diffusion extracellular to periplasm (HEXStex)
   hexanesulfonate [extracellular space] <=> hexanesulfonate [periplasm]

630. hexanesulfonate transport via ABC system, periplasmatic (HEXSabcpp)
   ATP [cytosol] + H2O [cytosol] + hexanesulfonate [periplasm] => ADP [cytosol] + H+ [cytosol] + hexanesulfonate [cytosol] + phosphate [cytosol]

631. Mercury (Hg+2) ABC transporter, periplasmatic (HG2abcpp)
   ATP [cytosol] + H2O [cytosol] + Hg2+ [cytosol] => ADP [cytosol] + H+ [cytosol] + Hg2+ [periplasm] + phosphate [cytosol]

632. Hg2+ diffusion extracellular to periplasm (HG2tex)
   Hg2+ [extracellular space] <=> Hg2+ [periplasm]

633. L-histidine diffusion extracellular to periplasm (HIS_Ltex)
   L-histidine [extracellular space] <=> L-histidine [periplasm]

634. Transport of L-Histidine by Y+ Transporter, periplasmatic (HISCAT1pp)
   L-histidine [cytosol] <=> L-histidine [periplasm]

635. L-histidine transport via ABC system, periplasmatic (HISabcpp), EC 3.6.3.21
   ATP [cytosol] + H2O [cytosol] + L-histidine [periplasm] => ADP [cytosol] + H+ [cytosol] + L-histidine [cytosol] + phosphate [cytosol]

636. L histidine transport in via proton symport, periplasmatic (HISt2pp)
   H+ [periplasm] + L-histidine [periplasm] => H+ [cytosol] + L-histidine [cytosol]

637. Hesperetin 3,7-Diglucuronide diffusion extracellular to periplasm (HST_37_DIGLCtex)
   Hesperetin 3,7-Diglucuronide [extracellular space] <=> Hesperetin 3,7-Diglucuronide [periplasm]

638. Glucuronate transport in via proton symport Hesperetin 3 7-Diglucuronide, periplasmatic (HST_37_DIGLCt2pp)
   H+ [periplasm] + Hesperetin 3,7-Diglucuronide [periplasm] => H+ [cytosol] + Hesperetin 3,7-Diglucuronide [cytosol]

639. Hesperetin 3-O-Glucuronide 7-Sulfate diffusion extracellular to periplasm (HST_3GLC_7Stex)
   Hesperetin 3-O-Glucuronide 7-Sulfate [extracellular space] <=> Hesperetin 3-O-Glucuronide 7-Sulfate [periplasm]

640. Glucuronate transport in via proton symport Hesperetin 3-O-Glucuronide 7-Sulfate, periplasmatic (HST_3GLC_7St2pp)
   H+ [periplasm] + Hesperetin 3-O-Glucuronide 7-Sulfate [periplasm] => H+ [cytosol] + Hesperetin 3-O-Glucuronide 7-Sulfate [cytosol]

641. Hesperetin 3-O-Glucuronide (Aglycone Of Hesperidin) diffusion extracellular to periplasm (HST_3_GLCtex)
   Hesperetin 3-O-Glucuronide (Aglycone Of Hesperidin) [extracellular space] <=> Hesperetin 3-O-Glucuronide (Aglycone Of Hesperidin) [periplasm]

642. Glucuronate transport in via proton symport Hesperetin 3-O-Glucuronide (Aglycone Of Hesperidin), periplasmatic (HST_3_GLCt2pp)
   H+ [periplasm] + Hesperetin 3-O-Glucuronide (Aglycone Of Hesperidin) [periplasm] => H+ [cytosol] + Hesperetin 3-O-Glucuronide (Aglycone Of Hesperidin) [cytosol]

643. beta-glucuronidase reaction product export Hesperetin 3-O-Glucuronide (Aglycone Of Hesperidin), periplasmatic (HST_3_GLCtepp)
   Hesperetin 3-O-Glucuronide (Aglycone Of Hesperidin) [cytosol] => Hesperetin 3-O-Glucuronide (Aglycone Of Hesperidin) [periplasm]

644. beta-glucuronidase reaction product export Hesperetin 3-O-Sulfate, periplasmatic (HST_3_Stepp)
   Hesperetin 3-O-Sulfate [cytosol] => Hesperetin 3-O-Sulfate [periplasm]

645. Hesperetin 3-O-Sulfate diffusion extracellular to periplasm (HST_3_Stex)
   Hesperetin 3-O-Sulfate [extracellular space] <=> Hesperetin 3-O-Sulfate [periplasm]

646. Hesperetin 7-O-Glucuronide 3-Sulfate diffusion extracellular to periplasm (HST_7GLC_3Stex)
   Hesperetin 7-O-Glucuronide 3-Sulfate [extracellular space] <=> Hesperetin 7-O-Glucuronide 3-Sulfate [periplasm]

647. Glucuronate transport in via proton symport Hesperetin 7-O-Glucuronide 3-Sulfate, periplasmatic (HST_7GLC_3St2pp)
   H+ [periplasm] + Hesperetin 7-O-Glucuronide 3-Sulfate [periplasm] => H+ [cytosol] + Hesperetin 7-O-Glucuronide 3-Sulfate [cytosol]

648. Hesperetin 7-O-Glucuronide (Aglycone Of Hesperidin) diffusion extracellular to periplasm (HST_7_GLCtex)
   Hesperetin 7-O-Glucuronide (Aglycone Of Hesperidin) [extracellular space] <=> Hesperetin 7-O-Glucuronide (Aglycone Of Hesperidin) [periplasm]

649. Glucuronate transport in via proton symport Hesperetin 7-O-Glucuronide (Aglycone Of Hesperidin), periplasmatic (HST_7_GLCt2pp)
   H+ [periplasm] + Hesperetin 7-O-Glucuronide (Aglycone Of Hesperidin) [periplasm] => H+ [cytosol] + Hesperetin 7-O-Glucuronide (Aglycone Of Hesperidin) [cytosol]

650. beta-glucuronidase reaction product export Hesperetin 7-O-Glucuronide (Aglycone Of Hesperidin), periplasmatic (HST_7_GLCtepp)
   Hesperetin 7-O-Glucuronide (Aglycone Of Hesperidin) [cytosol] => Hesperetin 7-O-Glucuronide (Aglycone Of Hesperidin) [periplasm]

651. beta-glucuronidase reaction product export Hesperetin 7-O-Sulfate, periplasmatic (HST_7_Stepp)
   Hesperetin 7-O-Sulfate [cytosol] => Hesperetin 7-O-Sulfate [periplasm]

652. Hesperetin 7-O-Sulfate diffusion extracellular to periplasm (HST_7_Stex)
   Hesperetin 7-O-Sulfate [extracellular space] <=> Hesperetin 7-O-Sulfate [periplasm]

653. beta-glucuronidase reaction product export Hesperetin, periplasmatic (HSTtepp)
   Hesperetin [cytosol] => Hesperetin [periplasm]

654. Hesperetin diffusion extracellular to periplasm (HSTtex)
   Hesperetin [extracellular space] <=> Hesperetin [periplasm]

655. Hypoxanthine diffusion extracellular to periplasm (HXANtex)
   Hypoxanthine [extracellular space] <=> Hypoxanthine [periplasm]

656. Hypoxanthine transport irreversible, periplasmatic (HYXNtipp)
   Hypoxanthine [periplasm] => Hypoxanthine [cytosol]

657. proton diffusion extracellular to periplasm (Htex)
   H+ [extracellular space] <=> H+ [periplasm]

658. ibuprofen acyl glucuronide diffusion extracellular to periplasm (IBUPGLUCtex)
   ibuprofen acyl glucuronide [extracellular space] <=> ibuprofen acyl glucuronide [periplasm]

659. Glucuronate transport in via proton symport ibuprofen acyl glucuronide, periplasmatic (IBUPGLUCt2pp)
   H+ [periplasm] + ibuprofen acyl glucuronide [periplasm] => H+ [cytosol] + ibuprofen acyl glucuronide [cytosol]

660. beta-glucuronidase reaction product export ibuprofen-S, periplasmatic (IBUP_Stepp)
   ibuprofen-S [cytosol] => ibuprofen-S [periplasm]

661. ibuprofen-S diffusion extracellular to periplasm (IBUP_Stex)
   ibuprofen-S [extracellular space] <=> ibuprofen-S [periplasm]

662. L-Idonate diffusion extracellular to periplasm (IDON_Ltex)
   L-Idonate [extracellular space] <=> L-Idonate [periplasm]

663. L-idonate transport via proton symport, reversible, periplasmatic (IDONt2rpp), EC 3.6.3
   H+ [periplasm] + L-Idonate [periplasm] <=> H+ [cytosol] + L-Idonate [cytosol]

664. L-isoleucine diffusion extracellular to periplasm (ILE_Ltex)
   L-isoleucine [extracellular space] <=> L-isoleucine [periplasm]

665. L-isoleucine transport via ABC system, periplasmatic (ILEabcpp)
   ATP [cytosol] + H2O [cytosol] + L-isoleucine [periplasm] => ADP [cytosol] + H+ [cytosol] + L-isoleucine [cytosol] + phosphate [cytosol]

666. L-isoleucine reversible transport via proton symport, periplasmatic (ILEt2rpp)
   H+ [periplasm] + L-isoleucine [periplasm] <=> H+ [cytosol] + L-isoleucine [cytosol]

667. Indomethacin Glucuronide diffusion extracellular to periplasm (IMN_GLCtex)
   Indomethacin Glucuronide [extracellular space] <=> Indomethacin Glucuronide [periplasm]

668. Glucuronate transport in via proton symport Indomethacin Glucuronide, periplasmatic (IMN_GLCt2pp)
   H+ [periplasm] + Indomethacin Glucuronide [periplasm] => H+ [cytosol] + Indomethacin Glucuronide [cytosol]

669. beta-glucuronidase reaction product export Indomethacin, periplasmatic (IMNtepp)
   Indomethacin [cytosol] => Indomethacin [periplasm]

670. Indomethacin diffusion extracellular to periplasm (IMNtex)
   Indomethacin [extracellular space] <=> Indomethacin [periplasm]

671. indole-3-acetate diffusion extracellular to periplasm (IND3ACtex)
   indole-3-acetate [extracellular space] <=> indole-3-acetate [periplasm]

672. Indole-3-acetate transport in via proton symport reversible, periplasmatic (IND3ACt2rpp)
   H+ [periplasm] + indole-3-acetate [periplasm] <=> H+ [cytosol] + indole-3-acetate [cytosol]

673. Indole diffusion extracellular to periplasm (INDOLEtex)
   Indole [extracellular space] <=> Indole [periplasm]

674. Indole transport via proton symport, reversible, periplasmatic (INDOLEt2rpp)
   H+ [periplasm] + Indole [periplasm] <=> H+ [cytosol] + Indole [cytosol]

675. Inosine diffusion extracellular to periplasm (INStex)
   Inosine [extracellular space] <=> Inosine [periplasm]

676. Inosine Transport in via Proton Symport, Reversible, periplasmatic (INSt2pp)
   H+ [periplasm] + Inosine [periplasm] <=> H+ [cytosol] + Inosine [cytosol]

677. Indanyl Glucuronide M1 diffusion extracellular to periplasm (INV_M1tex)
   Indanyl Glucuronide M1 [extracellular space] <=> Indanyl Glucuronide M1 [periplasm]

678. Glucuronate transport in via proton symport Indanyl Glucuronide M1, periplasmatic (INV_M1t2pp)
   H+ [periplasm] + Indanyl Glucuronide M1 [periplasm] => H+ [cytosol] + Indanyl Glucuronide M1 [cytosol]

679. beta-glucuronidase reaction product export Indinavir, periplasmatic (INVtepp)
   Indinavir [cytosol] => Indinavir [periplasm]

680. Indinavir diffusion extracellular to periplasm (INVtex)
   Indinavir [extracellular space] <=> Indinavir [periplasm]

681. Isethionic acid diffusion extracellular to periplasm (ISETACtex)
   Isethionic acid [extracellular space] <=> Isethionic acid [periplasm]

682. isethionate transport via ABC system, periplasmatic (ISETACabcpp)
   ATP [cytosol] + H2O [cytosol] + Isethionic acid [periplasm] => ADP [cytosol] + H+ [cytosol] + Isethionic acid [cytosol] + phosphate [cytosol]

683. Isoniazid diffusion extracellular to periplasm (ISNZDtex)
   Isoniazid [extracellular space] <=> Isoniazid [periplasm]

684. Isoniazid permease, periplasmatic (ISNZDppp)
   Isoniazid [periplasm] <=> Isoniazid [cytosol]

685. Isosorbide 5-Mononitrate 2-Beta-D-Glucuronide diffusion extracellular to periplasm (ISOSORBIDE_5MN_GLCtex)
   Isosorbide 5-Mononitrate 2-Beta-D-Glucuronide [extracellular space] <=> Isosorbide 5-Mononitrate 2-Beta-D-Glucuronide [periplasm]

686. Glucuronate transport in via proton symport Isosorbide 5-Mononitrate 2-Beta-D-Glucuronide, periplasmatic (ISOSORBIDE_5MN_GLCt2pp)
   H+ [periplasm] + Isosorbide 5-Mononitrate 2-Beta-D-Glucuronide [periplasm] => H+ [cytosol] + Isosorbide 5-Mononitrate 2-Beta-D-Glucuronide [cytosol]

687. beta-glucuronidase reaction product export Isosorbide 5-Mononitrate, periplasmatic (ISOSORBIDE_5MNtepp)
   Isosorbide 5-Mononitrate [cytosol] => Isosorbide 5-Mononitrate [periplasm]

688. Isosorbide 5-Mononitrate  diffusion extracellular to periplasm (ISOSORBIDE_5MNtex)
   Isosorbide 5-Mononitrate [extracellular space] <=> Isosorbide 5-Mononitrate [periplasm]

689. Ketoprofen Glucuronide diffusion extracellular to periplasm (KPROFEN_GLCtex)
   Ketoprofen Glucuronide [extracellular space] <=> Ketoprofen Glucuronide [periplasm]

690. Glucuronate transport in via proton symport Ketoprofen Glucuronide, periplasmatic (KPROFEN_GLCt2pp)
   H+ [periplasm] + Ketoprofen Glucuronide [periplasm] => H+ [cytosol] + Ketoprofen Glucuronide [cytosol]

691. beta-glucuronidase reaction product export Ketoprofen (2-(3-Benzoylphenyl)Propionic Acid), periplasmatic (KPROFENtepp)
   Ketoprofen (2-(3-Benzoylphenyl)Propionic Acid) [cytosol] => Ketoprofen (2-(3-Benzoylphenyl)Propionic Acid) [periplasm]

692. Ketoprofen (2-(3-Benzoylphenyl)Propionic Acid) diffusion extracellular to periplasm (KPROFENtex)
   Ketoprofen (2-(3-Benzoylphenyl)Propionic Acid) [extracellular space] <=> Ketoprofen (2-(3-Benzoylphenyl)Propionic Acid) [periplasm]

693. potassium diffusion extracellular to periplasm (Ktex)
   potassium [extracellular space] <=> potassium [periplasm]

694. potassium transport via uniport reversible (facilitated diffusion), periplasmatic (Kt1rpp)
   potassium [periplasm] <=> potassium [cytosol]

695. potassium proton antiporter irreversible, periplasmatic (Kt3pp)
   H+ [periplasm] + potassium [cytosol] => H+ [cytosol] + potassium [periplasm]

696. Lactulose diffusion extracellular to periplasm (LACTLtex)
   Lactulose [extracellular space] <=> Lactulose [periplasm]

697. Lactulose transport via proton symport, periplasmatic (LACTLtpp)
   H+ [periplasm] + Lactulose [periplasm] <=> H+ [cytosol] + Lactulose [cytosol]

698. D-lactate diffusion extracellular to periplasm (LAC_Dtex)
   D-lactate [extracellular space] <=> D-lactate [periplasm]

699. D-Lactate Transport via Proton Symport, periplasmatic (D_LACt2pp)
   H+ [periplasm] + D-lactate [periplasm] <=> H+ [cytosol] + D-lactate [cytosol]

700. L-lactate diffusion extracellular to periplasm (LAC_Ltex)
   L-lactate [extracellular space] <=> L-lactate [periplasm]

701. L-Lactate Reversible Transport via Proton Symport, periplasmatic (L_LACt2rpp)
   H+ [periplasm] + L-lactate [periplasm] <=> H+ [cytosol] + L-lactate [cytosol]

702. Lactose diffusion extracellular to periplasm (LCTStex)
   Lactose [extracellular space] <=> Lactose [periplasm]

703. lactose transport via ABC system (import), periplasmatic (LCTSabcpp)
   ATP [cytosol] + H2O [cytosol] + Lactose [periplasm] => ADP [cytosol] + H+ [cytosol] + Lactose [cytosol] + phosphate [cytosol]

704. Lactose transport via proton symport, periplasmatic (LCTStpp)
   H+ [periplasm] + Lactose [periplasm] <=> H+ [cytosol] + Lactose [cytosol]

705. L-cysteate(1-) diffusion extracellular to periplasm (LCYSTtex)
   L-cysteate(1-) [extracellular space] <=> L-cysteate(1-) [periplasm]

706. L-cysteate transport via ABC system, periplasmatic (LCYSTabcpp)
   L-cysteate(1-) [periplasm] + ATP [cytosol] + H2O [cytosol] => L-cysteate(1-) [cytosol] + ADP [cytosol] + H+ [cytosol] + phosphate [cytosol]

707. L-leucine diffusion extracellular to periplasm (LEU_Ltex)
   L-leucine [extracellular space] <=> L-leucine [periplasm]

708. L-leucine transport via ABC system, periplasmatic (LEUabcpp)
   ATP [cytosol] + H2O [cytosol] + L-leucine [periplasm] => ADP [cytosol] + H+ [cytosol] + L-leucine [cytosol] + phosphate [cytosol]

709. L-leucine reversible transport via proton symport, periplasmatic (LEUt2rpp)
   H+ [periplasm] + L-leucine [periplasm] <=> H+ [cytosol] + L-leucine [cytosol]

710. beta-glucuronidase reaction product export Losartan-E3174/ losartan-M6, periplasmatic (LST4EXPtepp)
   Losartan-E3174/ losartan-M6 [cytosol] => Losartan-E3174/ losartan-M6 [periplasm]

711. Losartan-E3174/ losartan-M6 diffusion extracellular to periplasm (LST4EXPtex)
   Losartan-E3174/ losartan-M6 [extracellular space] <=> Losartan-E3174/ losartan-M6 [periplasm]

712. Losartan-N1-glucuronide diffusion extracellular to periplasm (LSTN1GLUCtex)
   Losartan-N1-glucuronide [extracellular space] <=> Losartan-N1-glucuronide [periplasm]

713. Glucuronate transport in via proton symport Losartan-N1-glucuronide, periplasmatic (LSTN1GLUCt2pp)
   H+ [periplasm] + Losartan-N1-glucuronide [periplasm] => H+ [cytosol] + Losartan-N1-glucuronide [cytosol]

714. Losartan-M4 (glucuronide derivative) diffusion extracellular to periplasm (LSTNM4tex)
   Losartan-M4 (glucuronide derivative) [extracellular space] <=> Losartan-M4 (glucuronide derivative) [periplasm]

715. Glucuronate transport in via proton symport Losartan-M4 (glucuronide derivative), periplasmatic (LSTNM4t2pp)
   H+ [periplasm] + Losartan-M4 (glucuronide derivative) [periplasm] => H+ [cytosol] + Losartan-M4 (glucuronide derivative) [cytosol]

716. Losartan-N2-glucuronide / Losartan-M7 diffusion extracellular to periplasm (LSTNM7tex)
   Losartan-N2-glucuronide / Losartan-M7 [extracellular space] <=> Losartan-N2-glucuronide / Losartan-M7 [periplasm]

717. Glucuronate transport in via proton symport Losartan-N2-glucuronide / Losartan-M7, periplasmatic (LSTNM7t2pp)
   H+ [periplasm] + Losartan-N2-glucuronide / Losartan-M7 [periplasm] => H+ [cytosol] + Losartan-N2-glucuronide / Losartan-M7 [cytosol]

718. beta-glucuronidase reaction product export Losartan, periplasmatic (LSTNtepp)
   Losartan [cytosol] => Losartan [periplasm]

719. Losartan diffusion extracellular to periplasm (LSTNtex)
   Losartan [extracellular space] <=> Losartan [periplasm]

720. Glycodeoxycholic Acid diffusion extracellular to periplasm (M01989tex)
   Glycodeoxycholic Acid [extracellular space] <=> Glycodeoxycholic Acid [periplasm]

721. Maltohexaose diffusion extracellular to periplasm (MALTHXtex)
   Maltohexaose [extracellular space] <=> Maltohexaose [periplasm]

722. maltohexaose transport via ABC system, periplasmatic (MALTHXabcpp)
   ATP [cytosol] + H2O [cytosol] + Maltohexaose [periplasm] => ADP [cytosol] + H+ [cytosol] + Maltohexaose [cytosol] + phosphate [cytosol]

723. maltotriose diffusion extracellular to periplasm (MALTTRtex)
   maltotriose [extracellular space] <=> maltotriose [periplasm]

724. Maltotriose transport via ABC system, periplasmatic (MALTTRabcpp), EC 3.6.3
   ATP [cytosol] + H2O [cytosol] + maltotriose [periplasm] => ADP [cytosol] + H+ [cytosol] + maltotriose [cytosol] + phosphate [cytosol]

725. Maltose diffusion extracellular to periplasm (MALTtex)
   Maltose [extracellular space] <=> Maltose [periplasm]

726. maltose transport via ABC system, periplasmatic (MALTabcpp), EC 3.6.3.19
   ATP [cytosol] + H2O [cytosol] + Maltose [periplasm] => ADP [cytosol] + H+ [cytosol] + Maltose [cytosol] + phosphate [cytosol]

727. maltose transport via PEP:Pyr PTS, periplasmatic (MALTptspp)
   Maltose [periplasm] + Phosphoenolpyruvate [cytosol] => Maltose 6-phosphate [cytosol] + Pyruvate [cytosol]

728. (S)-malate(2-) diffusion extracellular to periplasm (MAL_Ltex)
   L-malate [extracellular space] <=> L-malate [periplasm]

729. Malate transport via proton symport (2 H), periplasmatic (MALt2_2pp)
   2 H+ [periplasm] + L-malate [periplasm] => 2 H+ [cytosol] + L-malate [cytosol]

730. L-malate reversible transport via proton symport, periplasmatic (MALt2rpp)
   H+ [periplasm] + L-malate [periplasm] <=> H+ [cytosol] + L-malate [cytosol]

731. D-Mannose 6-phosphate diffusion extracellular to periplasm (MAN6Ptex)
   D-Mannose 6-phosphate [extracellular space] <=> D-Mannose 6-phosphate [periplasm]

732. Mannose-6-phosphate transport via phosphate antiport, periplasmatic (MAN6Pt6_2pp)
   D-Mannose 6-phosphate [periplasm] + 2 phosphate [cytosol] => D-Mannose 6-phosphate [cytosol] + 2 phosphate [periplasm]

733. mannotriose (beta-1,4) diffusion extracellular to periplasm (MANTRtex)
   mannotriose (beta-1,4) [extracellular space] <=> mannotriose (beta-1,4) [periplasm]

734. mannotriose transport via ABC transporter, periplasmatic (MANTRabcpp)
   ATP [cytosol] + H2O [cytosol] + mannotriose (beta-1,4) [periplasm] => ADP [cytosol] + H+ [cytosol] + mannotriose (beta-1,4) [cytosol] + phosphate [cytosol]

735. D-Mannose diffusion extracellular to periplasm (MANtex)
   D-Mannose [extracellular space] <=> D-Mannose [periplasm]

736. mannose transport via ABC transporter, periplasmatic (MANabcpp)
   ATP [cytosol] + H2O [cytosol] + D-Mannose [periplasm] => ADP [cytosol] + H+ [cytosol] + D-Mannose [cytosol] + phosphate [cytosol]

737. D-mannose transport via PEP:Pyr PTS, periplasmatic (MANptspp)
   D-Mannose [periplasm] + Phosphoenolpyruvate [cytosol] => D-Mannose 6-phosphate [cytosol] + Pyruvate [cytosol]

738. Midazolam-Glucuronide diffusion extracellular to periplasm (MDZGLCtex)
   Midazolam-Glucuronide [extracellular space] <=> Midazolam-Glucuronide [periplasm]

739. Glucuronate transport in via proton symport Midazolam-glucuronide, periplasmatic (MDZGLCt2pp)
   H+ [periplasm] + Midazolam-Glucuronide [periplasm] => H+ [cytosol] + Midazolam-Glucuronide [cytosol]

740. Midazolam Glucuronide diffusion extracellular to periplasm (MDZ_GLCtex)
   Midazolam Glucuronide [extracellular space] <=> Midazolam Glucuronide [periplasm]

741. Glucuronate transport in via proton symport Midazolam Glucuronide, periplasmatic (MDZ_GLCt2pp)
   H+ [periplasm] + Midazolam Glucuronide [periplasm] => H+ [cytosol] + Midazolam Glucuronide [cytosol]

742. beta-glucuronidase reaction product export Midazolam, periplasmatic (MDZtepp)
   Midazolam [cytosol] => Midazolam [periplasm]

743. Midazolam diffusion extracellular to periplasm (MDZtex)
   Midazolam [extracellular space] <=> Midazolam [periplasm]

744. Melibiose diffusion extracellular to periplasm (MELIBtex)
   Melibiose [extracellular space] <=> Melibiose [periplasm]

745. Melibiose transport in via symport, reversible, periplasmatic (MELIBt2rpp)
   H+ [periplasm] + Melibiose [periplasm] <=> H+ [cytosol] + Melibiose [cytosol]

746. methanol diffusion extracellular to periplasm (MEOHtex)
   methanol [extracellular space] <=> methanol [periplasm]

747. Methanol Diffusion, periplasmatic (MEOHt2pp)
   methanol [periplasm] <=> methanol [cytosol]

748. L-methionyl-L-alanine diffusion extracellular to periplasm (METALAtex)
   L-methionyl-L-alanine [extracellular space] <=> L-methionyl-L-alanine [periplasm]

749. L-methionyl-L-alanine transport via ABC system, periplasmatic (METALAabcpp)
   ATP [cytosol] + H2O [cytosol] + L-methionyl-L-alanine [periplasm] => ADP [cytosol] + H+ [cytosol] + L-methionyl-L-alanine [cytosol] + phosphate [cytosol]

750. L-methionine-R-sulfoxide diffusion extracellular to periplasm (METSOX_R_Ltex)
   L-methionine-R-sulfoxide [extracellular space] <=> L-methionine-R-sulfoxide [periplasm]

751. L-methionine R-oxide transport via ABC system, periplasmatic (METSOX2abcpp)
   ATP [cytosol] + H2O [cytosol] + L-methionine-R-sulfoxide [periplasm] => ADP [cytosol] + H+ [cytosol] + L-methionine-R-sulfoxide [cytosol] + phosphate [cytosol]

752. L-Methionine Sulfoxide diffusion extracellular to periplasm (METSOX_S_Ltex)
   L-Methionine Sulfoxide [extracellular space] <=> L-Methionine Sulfoxide [periplasm]

753. L-methionine S-oxide transport via ABC system, periplasmatic (METSOX1abcpp)
   ATP [cytosol] + H2O [cytosol] + L-Methionine Sulfoxide [periplasm] => ADP [cytosol] + H+ [cytosol] + L-Methionine Sulfoxide [cytosol] + phosphate [cytosol]

754. D-Methionine diffusion extracellular to periplasm (MET_Dtex)
   D-Methionine [extracellular space] <=> D-Methionine [periplasm]

755. D-methionine transport via ABC system, periplasmatic (METDabcpp)
   ATP [cytosol] + H2O [cytosol] + D-Methionine [periplasm] => ADP [cytosol] + H+ [cytosol] + D-Methionine [cytosol] + phosphate [cytosol]

756. L-methionine diffusion extracellular to periplasm (MET_Ltex)
   L-methionine [extracellular space] <=> L-methionine [periplasm]

757. L-methionine transport via ABC system, periplasmatic (METabcpp)
   ATP [cytosol] + H2O [cytosol] + L-methionine [periplasm] => ADP [cytosol] + H+ [cytosol] + L-methionine [cytosol] + phosphate [cytosol]

758. magnesium diffusion extracellular to periplasm (MG2tex)
   magnesium [extracellular space] <=> magnesium [periplasm]

759. magnesium transport via ABC system, periplasmatic (MG2abcpp)
   ATP [cytosol] + H2O [cytosol] + magnesium [periplasm] => ADP [cytosol] + H+ [cytosol] + magnesium [cytosol] + phosphate [cytosol]

760. magnesium transport in/out via permease (no H+), periplasmatic (MGt5pp)
   magnesium [cytosol] <=> magnesium [periplasm]

761. Misonidazole Glucuronide diffusion extracellular to periplasm (MISO_GLCtex)
   Misonidazole Glucuronide [extracellular space] <=> Misonidazole Glucuronide [periplasm]

762. Glucuronate transport in via proton symport Misonidazole Glucuronide, periplasmatic (MISO_GLCt2pp)
   H+ [periplasm] + Misonidazole Glucuronide [periplasm] => H+ [cytosol] + Misonidazole Glucuronide [cytosol]

763. beta-glucuronidase reaction product export Misonidazole, periplasmatic (MISOtepp)
   Misonidazole [cytosol] => Misonidazole [periplasm]

764. Misonidazole diffusion extracellular to periplasm (MISOtex)
   Misonidazole [extracellular space] <=> Misonidazole [periplasm]

765. Menaquinone Secretion/ Uptake (Menaquinone 8), periplasmatic (MK8tpp)
   Menaquinone 8 [cytosol] <=> Menaquinone 8 [periplasm]

766. Menaquinone 8 diffusion extracellular to periplasm (MQN8tex)
   Menaquinone 8 [extracellular space] <=> Menaquinone 8 [periplasm]

767. Mn2+ diffusion extracellular to periplasm (MN2tex)
   Mn2+ [extracellular space] <=> Mn2+ [periplasm]

768. manganese transport via ABC system, periplasmatic (MNabcpp)
   ATP [cytosol] + H2O [cytosol] + Mn2+ [periplasm] => ADP [cytosol] + H+ [cytosol] + Mn2+ [cytosol] + phosphate [cytosol]

769. manganese transport in via proton symport, periplasmatic (MNt2pp)
   H+ [periplasm] + Mn2+ [periplasm] => H+ [cytosol] + Mn2+ [cytosol]

770. D-Mannitol diffusion extracellular to periplasm (MNLtex)
   D-Mannitol [extracellular space] <=> D-Mannitol [periplasm]